Phosphatidylcholine Biosynthesis PC(22:6(4Z,7Z,10Z,13Z,16Z,19Z)/14:0) (SMP0166746, PW168415)

Organism: Rattus norvegicus
Category: Metabolite Pathway / Metabolic
Propagated by homology from PW015840

Reactions among these elements:
1. Ethanolamine + Adenosine triphosphate => O-Phosphoethanolamine + Adenosine diphosphate + Hydrogen Ion; enzyme: Choline/ethanolamine kinase (Chka)
2. Cytidine triphosphate + O-Phosphoethanolamine => Pyrophosphate + CDP-ethanolamine; enzyme: Ethanolamine-phosphate cytidylyltransferase (Pcyt2)
3. CDP-ethanolamine + DG(22:6(4Z,7Z,10Z,13Z,16Z,19Z)/14:0/0:0) => Cytidine monophosphate + PE(22:6(4Z,7Z,10Z,13Z,16Z,19Z)/14:0); enzyme: Choline/ethanolaminephosphotransferase
4. S-Adenosylmethionine + PE(22:6(4Z,7Z,10Z,13Z,16Z,19Z)/14:0) => S-Adenosylhomocysteine + PE-NMe(22:6(4Z,7Z,10Z,13Z,16Z,19Z)/14:0); enzyme: Phosphatidylethanolamine N-methyltransferase
5. PE-NMe(22:6(4Z,7Z,10Z,13Z,16Z,19Z)/14:0) + S-Adenosylmethionine => PE-NMe2(22:6(4Z,7Z,10Z,13Z,16Z,19Z)/14:0) + S-Adenosylhomocysteine; enzyme: Phosphatidylethanolamine N-methyltransferase
6. S-Adenosylmethionine + PE-NMe2(22:6(4Z,7Z,10Z,13Z,16Z,19Z)/14:0) => S-Adenosylhomocysteine + PC(22:6(4Z,7Z,10Z,13Z,16Z,19Z)/14:0); enzyme: Phosphatidylethanolamine N-methyltransferase
7. Choline + Adenosine triphosphate => Phosphorylcholine + Adenosine diphosphate; enzyme: Choline/ethanolamine kinase (Chka)
8. Phosphorylcholine + Cytidine triphosphate + Hydrogen Ion => CDP-Choline + Pyrophosphate; enzyme: Choline-phosphate cytidylyltransferase (Pcyt1a)
9. CDP-Choline + DG(22:6(4Z,7Z,10Z,13Z,16Z,19Z)/14:0/0:0) => Cytidine monophosphate + Hydrogen Ion + PC(22:6(4Z,7Z,10Z,13Z,16Z,19Z)/14:0); enzyme: Choline/ethanolaminephosphotransferase
10. Phosphorylcholine => CDP-Choline; enzyme: Choline-phosphate cytidylyltransferase A (Pcyt2)
11. PS(22:6(4Z,7Z,10Z,13Z,16Z,19Z)/14:0) => PE(22:6(4Z,7Z,10Z,13Z,16Z,19Z)/14:0) + Carbon dioxide; enzyme: Phosphatidylserine decarboxylase

Proteins:
Ethanolamine-phosphate cytidylyltransferase (Pcyt2, Q6AZ30); Ethanolamine-phosphate cytidylyltransferase (Pcyt2, O88637); Phosphatidylethanolamine N-methyltransferase (Pemt, Q08388); Phosphatidylethanolamine N-methyltransferase (Pemt, Q5BK89); Choline-phosphate cytidylyltransferase; Choline/ethanolamine kinase; Choline/EthanolaminePhosphoTransferase

Genes in the diagram:
Pcyt1b, Etnk2, Selenoi, Pisd

Metabolites:
Adenosine diphosphate; Adenosine triphosphate; Carbon dioxide; CDP-Choline; CDP-ethanolamine; Choline; Cytidine monophosphate; Cytidine triphosphate; DG(22:6(4Z,7Z,10Z,13Z,16Z,19Z)/14:0/0:0); Ethanolamine; Hydrogen Ion; O-Phosphoethanolamine; PC(22:6(4Z,7Z,10Z,13Z,16Z,19Z)/14:0); PE(22:6(4Z,7Z,10Z,13Z,16Z,19Z)/14:0); PE-NMe(22:6(4Z,7Z,10Z,13Z,16Z,19Z)/14:0); PE-NMe2(22:6(4Z,7Z,10Z,13Z,16Z,19Z)/14:0); Phosphorylcholine; PS(22:6(4Z,7Z,10Z,13Z,16Z,19Z)/14:0); Pyrophosphate; S-Adenosylhomocysteine; S-Adenosylmethionine

Summary:
Phosphatidylcholines (PC) are a class of phospholipids that incorporate a phosphocholine headgroup into a diacylglycerol backbone. They are the most abundant phospholipid in eukaryotic cell membranes and has both structural and signalling roles. In eukaryotes, there exist two phosphatidylcholine biosynthesis pathways: the Kennedy pathway and the methylation pathway. The Kennedy pathway begins with the direct phosphorylation of free choline into phosphocholine followed by conversion into CDP-choline and subsequently phosphatidylcholine. It is the major synthesis route in animals. The methylation pathway involves the 3 successive methylations of phosphatidylethanolamine to form phosphatidylcholine. The first reaction of the Kennedy pathway involves the cytosol-localized enzyme choline/ethanolamine kinase catalyzing the conversion of choline into phosphocholine. Second, choline-phosphate cytidylyltransferase, localized to the endoplasmic reticulum membrane, catalyzes the conversion of phosphocholine to CDP-choline. Last, choline/ethanolaminephosphotransferase catalyzes phosphatidylcholine biosynthesis from CDP-choline. It requires either magnesium or manganese ions as cofactors. A parallel Kennedy pathway forms phosphatidylethanolamine from ethanolamine - the only difference being a different enzyme, ethanolamine-phosphate cytidylyltransferase, catalyzing the second step. Phosphatidylethanolamine is also synthesized from phosphatidylserine in the mitochondrial membrane by phosphatidylserine decarboxylase. Phosphatidylethanolamine funnels into the methylation pathway in which phosphatidylethanolamine N-methyltransferase (PEMT) then catalyzes three sequential N-methylation steps to convert phosphatidylethanolamine to phosphatidylcholine. PEMT uses S-adenosyl-L-methionine as a methyl donor.

References:
PMID 10493918, PMID 15489334, PMID 22673903, PMID 15057822, PMID 15632090